KBase model GCF_000011365.1: Alanine, aspartate and glutamate metabolism
Organism: Bradyrhizobium diazoefficiens USDA 110
15 reactions and 33 genes.
The model file names no subsystems; reactions are grouped by the subsystem or pathway that their identifiers have in BiGG, VMH, KEGG or MetaCyc, so a group may be only a fragment of its pathway.

1. (S)-1-pyrroline-5-carboxylate:NAD+ oxidoreductase (rxn00503_c0), EC 1.5.1.12
   2 H2O + NAD + 1-Pyrroline-5-carboxylate ⇌ NADH + L-Glutamate + H+  (cytosol)
   Genes: blr7261

2. L-glutamine:D-fructose-6-phosphate isomerase (deaminating) (rxn00555_c0), EC 2.6.1.16
   L-Glutamine + D-fructose-6-phosphate ⇌ L-Glutamate + D-Glucosamine phosphate  (cytosol)
   Genes: bll4607 and blr1632

3. L-Glutamate:NAD+ oxidoreductase (deaminating) (rxn00182_c0), EC 1.4.1.2, 1.4.1.3, 1.4.1.4
   H2O + NAD + L-Glutamate ⇌ NADH + NH3 + 2-Oxoglutarate + H+  (cytosol)
   Genes: blr7995

4. L-Aspartate:2-oxoglutarate aminotransferase (rxn00260_c0), EC 2.6.1.1
   2-Oxoglutarate + L-Aspartate ⇌ L-Glutamate + Oxaloacetate  (cytosol)
   Genes: blr2136 and blr3619 and blr3322 and bll7416 and blr3805 and blr3627 and blr4361

5. L-Glutamate:ammonia ligase (ADP-forming) (rxn00187_c0), EC 6.3.1.2
   ATP + NH3 + L-Glutamate → ADP + Phosphate + L-Glutamine + H+  (cytosol)
   Genes: bll7162 or (blr4949 and blr4835) or blr4169

6. L-aspartate:L-glutamine amido-ligase (AMP-forming) (rxn00416_c0), EC 6.3.5.4
   H2O + ATP + L-Aspartate + L-Glutamine → PPi + AMP + L-Glutamate + 2 H+ + L-Asparagine  (cytosol)
   Genes: bll6010 and blr6298

7. L-Glutamate:NADP+ oxidoreductase (transaminating) (rxn00085_c0), EC 1.4.1.13
   NADP + 2 L-Glutamate ⇌ NADPH + 2-Oxoglutarate + L-Glutamine + H+  (cytosol)
   Genes: blr6742 and blr7743 and blr7744

8. L-Glutamine amidohydrolase (rxn00189_c0), EC 3.5.1.2, 3.5.1.38, 6.3.5.4
   H2O + L-Glutamine → NH3 + L-Glutamate  (cytosol)
   Genes: (bll4798 and bll3935) or (bll4547 and blr3780)

9. L-Asparagine amidohydrolase (rxn00342_c0), EC 3.5.1.1, 3.5.1.38
   H2O + L-Asparagine → NH3 + L-Aspartate  (cytosol)
   Genes: bll4950

10. L-Aspartic acid:oxygen oxidoreductase (deaminating) (rxn00262_c0), EC 1.4.3.16, 1.4.3.2
   H2O + O2 + L-Aspartate → NH3 + H2O2 + Oxaloacetate  (cytosol)
   Genes: bll2541

11. L-Citrulline:L-aspartate ligase (AMP-forming) (rxn01434_c0), EC 6.3.4.5
   ATP + L-Aspartate + Citrulline ⇌ PPi + AMP + 2 H+ + L-Argininosuccinate  (cytosol)
   Genes: bll0522

12. 2-(Nomega-L-arginino)succinate arginine-lyase (fumarate-forming) (rxn00802_c0), EC 4.3.2.1
   L-Argininosuccinate ⇌ L-Arginine + Fumarate  (cytosol)
   Genes: blr1381

13. L-Aspartate ammonia-lyase (rxn00347_c0), EC 3.5.1.38, 4.3.1.1
   L-Aspartate ⇌ NH3 + Fumarate  (cytosol)
   Genes: bll7080 and blr1326

14. Succinate-semialdehyde:NAD+ oxidoreductase (rxn00508_c0), EC 1.2.1.16, 1.2.1.24
   H2O + NAD + 4-Oxobutanoate → NADH + Succinate + 2 H+  (cytosol)
   Genes: bll3998

15. L-Alanine:NAD+ oxidoreductase (deaminating) (rxn00278_c0), EC 1.4.1.1
   H2O + NAD + L-Alanine ⇌ NADH + NH3 + Pyruvate + H+  (cytosol)
   Genes: blr1738 and blr3179

Genes: bll2541, bll6010, blr6298, blr1381, bll4607, blr1632, blr7261, blr7995, bll3998, bll7162, blr4949, blr4835, blr4169, bll4798, bll3935, bll4547, blr3780, blr1738, blr3179, blr2136, blr3619, blr3322, bll7416, blr3805, blr3627, blr4361, bll0522, blr6742, blr7743, blr7744, bll4950, bll7080, blr1326